# Cardiolipin Biosynthesis CL(14:0/a-15:0/24:0/i-24:0) (SMP0662192)

Organism: Rattus norvegicus
Category: Metabolite Pathway / Metabolic
Propagated by homology from SMP0221676

## Description
Cardiolipin (CL) is an important component of the inner mitochondrial membrane where it constitutes about 20% of the total lipid composition. It is essential for the optimal function of numerous enzymes that are involved in mitochondrial energy metabolism (Wikipedia). Cardiolipin biosynthesis occurs mainly in the mitochondria, but there also exists an alternative synthesis route for CDP-diacylglycerol that takes place in the endoplasmic reticulum. This second route may supplement this pathway. All membrane-localized enzymes are coloured dark green in the image. First, dihydroxyacetone phosphate (or glycerone phosphate) from glycolysis is used by the cytosolic enzyme glycerol-3-phosphate dehydrogenase [NAD(+)] to synthesize sn-glycerol 3-phosphate. Second, the mitochondrial outer membrane enzyme glycerol-3-phosphate acyltransferase esterifies an acyl-group to the sn-1 position of sn-glycerol 3-phosphate to form 1-acyl-sn-glycerol 3-phosphate (lysophosphatidic acid or LPA). Third, the enzyme 1-acyl-sn-glycerol-3-phosphate acyltransferase converts LPA into phosphatidic acid (PA or 1,2-diacyl-sn-glycerol 3-phosphate) by esterifying an acyl-group to the sn-2 position of the glycerol backbone. PA is then transferred to the inner mitochondrial membrane to continue cardiolipin synthesis. Fourth, magnesium-dependent phosphatidate cytidylyltransferase catalyzes the conversion of PA into CDP-diacylglycerol. Fifth, CDP-diacylglycerol--glycerol-3-phosphate 3-phosphatidyltransferase synthesizes phosphatidylglycerophosphate (PGP). Sixth, phosphatidylglycerophosphatase and protein-tyrosine phosphatase dephosphorylates PGP to form phosphatidylglycerol (PG). Last, cardiolipin synthase catalyzes the synthesis of cardiolipin by transferring a phosphatidyl group from a second CDP-diacylglycerol to PG. It requires a divalent metal cation cofactor.

## References
PMID 15057822, PMID 22673903, PMID 15489334, PMID 15632090